One subsystem of AGORA2 Streptococcus mutans 4SM1, a genome-scale metabolic model of Streptococcus mutans 4SM1, version 2.01: 4 reactions and 6 genes.

reaction | equation | compartment | EC | gene rule | PMID
glucosyltransferase III (LPS core synthesis) | glucosyl-galactosyl-glucosyl-inner core oligosaccharide lipid A + UDPglucose => glucosyl-glucosyl-galactosyl-glucosyl-inner core oligosaccharide lipid A + H+ + UDP | cytosol | 2.4.1.- | SMU22_RS07805 | -
Glucosyltransferase IV, reversible | phosphate + Sucrose <=> D-Fructose + D-Glucose 1-phosphate | cytosol | 2.4.1.- | WP_002272450.1 or SMU22_RS06975 | -
3-deoxy-manno-octulosonate cytidylyltransferase | CTP + 3-Deoxy-D-manno-2-octulosonate => CMP-3-deoxy-D-manno-octulosonate + Diphosphate | cytosol | 2.7.7.38 | SMU22_RS02285 or I6L88_RS00795 [WP_002263519.1] | -
dTDP-4-dehydrorhamnose reductase, reversible | dTDP-4-dehydro-6-deoxy-L-mannose(2-) + H+ + NADPH <=> dTDP-L-rhamnose + NADP+ | cytosol | 1.1.1.133 | SMU22_RS00720 or SMU22_RS00720 | -

Genes: SMU22_RS07805, WP_002272450.1, SMU22_RS06975, SMU22_RS02285, I6L88_RS00795, SMU22_RS00720

Subsystem: Lipopolysaccharide biosynthesis